Nucleotide Metabolism in Lactobacillus fermentum IFO 3956
Subsystem of EMBL GEMs Lactobacillus fermentum IFO 3956, a genome-scale metabolic model of Lactobacillus fermentum IFO 3956. It holds 3 reactions and 3 genes.
The model file names no subsystems; reactions are grouped by the subsystem or pathway that their identifiers have in BiGG, VMH, KEGG or MetaCyc, so a group may be only a fragment of its pathway.

1. Adenylate kinase (Inorganic triphosphate) (ADK2), EC 2.7.4.3
   AMP + Inorganic triphosphate ⇌ ADP + Diphosphate  (cytosol)
   Genes: WP_003681605.1

2. CMP deaminase (CMPDAi), EC 3.5.4.12
   CMP + H+ + H2O → Ammonium + UMP  (cytosol)
   Genes: FA028_RS08010 [WP_003682078_1]

3. CTP synthase  NH3 (CTPS1), EC 6.3.4.2
   ATP + Ammonium + UTP → ADP + CTP + 2 H+ + Phosphate  (cytosol)
   Genes: WP_003686454.1